Pathway: Monobactam biosynthesis - Alteromonas sp. Mex14
KEGG pathway altm00261
Organism: Alteromonas sp. Mex14 (Prokaryotes > Bacteria > other Gammaproteobacteria > Alteromonas)
The steps and any description are KEGG's general ones. This genome's genes are matched to them by orthology.
Only part of this genome's gene assignments is listed here.
Class: Metabolism > Biosynthesis of other secondary metabolites

Monobactams are beta-lactam antibiotics containing a monocyclic beta-lactam nucleus, which is structurally different from penicillin and cephalosporin core structures with another fused ring. This diagram shows biosynthesis of nocardicin A, a naturally occurring monobactam, via the pentapeptide formed by condensation of L-4-hydroxyphenylglycine (L-pHPG), L-arginine and L-serine. Other naturally occurring monobactams are also shown but the biosynthetic pathway is not yet fully characterized. Sulfazecin and other 3-aminomonobactamic acid derivatives are derived from serine or threonine, and tabtoxinine-beta-lactam is a phytotoxin. Aztreonam, a synthetic monobactam originally isolated as SQ 26,180 from Chromobacterium violaceum, is the first clinically used monobactam.

## Genes
  BM527_11710: aspartate-semialdehyde dehydrogenase [K00133; EC 1.2.1.11]
